AGORA2 Enterococcus faecalis SF21520: NAD metabolism
Organism: Enterococcus faecalis SF21520
11 reactions and 9 genes.

reaction | equation | compartment | EC | gene rule | PMID
NADK: NAD Kinase | ATP + NAD+ → ADP + H+ + NADP+ | cytosol | 2.7.1.23 | WQ3_RS16385 | -
NADK2: NAD kinase (dTTP) | dTTP + NAD+ → dTDP + H+ + NADP+ | cytosol | 2.7.1.23 | WQ3_RS16385 | -
NPR: NADH peroxidase | Hydrogen peroxide + H+ + NADH → 2 H2O + NAD+ | cytosol | - | WQ3_RS13855 | -
PNP: Purine-Nucleoside Phosphorylase | phosphate + N-Ribosylnicotinamide ⇌ H+ + Nicotinamide + alpha-D-Ribose 1-phosphate | cytosol | 2.4.2.-, 2.4.2.1 | (WQ3_RS04875 or WQ3_RS04880) or WQ3_RS04875 | -
NNAM: nicotinamidase | H2O + Nicotinamide → Nicotinate + Ammonium | cytosol | 3.5.1.19 | WQ3_RS19225 | -
NAPRT: NAPRTase | H+ + Nicotinate + 5-Phospho-alpha-D-ribose 1-diphosphate → Nicotinate D-ribonucleotide + Diphosphate | cytosol | 2.4.2.11 | WQ3_RS16185 | -
NNATr: Nicotinate-Nucleotide Adenylyltransferase | ATP + H+ + Nicotinate D-ribonucleotide → Deamino-NAD+ + Diphosphate | cytosol | 2.7.7.1, 2.7.7.18 | 1169313.3.2542_4.peg | -
NADS1: NAD synthase (nh3) | ATP + Deamino-NAD+ + Ammonium → AMP + H+ + NAD+ + Diphosphate | cytosol | 6.3.1.5, 6.3.5.1 | 1169313.3.2313.peg | -
NNDMBRT: Nicotinate-nucleotide dimethylbenzimidazole phosphoribosyltransferase | 5,6-Dimethylbenzimidazole + Nicotinate D-ribonucleotide → N1-(5-Phospho-alpha-D-ribosyl)-5,6-dimethylbenzimidazole + H+ + Nicotinate | cytosol | 2.4.2.21 | - | -
NP1_r: nucleotide phosphatase | H+ + Nicotinate + alpha-D-Ribose 1-phosphate ⇌ Nicotinate D-ribonucleoside + phosphate | cytosol | 2.4.2.1 | WQ3_RS04880 or WQ3_RS04875 | -
NT5C: Nicotinate D-Ribonucleotide Phosphohydrolase | H2O + Nicotinate D-ribonucleotide → Nicotinate D-ribonucleoside + phosphate | cytosol | 3.1.3.-, 3.1.3.5 | WQ3_RS04435 | -